EMBL GEMs Prevotella buccae ATCC 33574: Exchange and demand reactions
Organism: Prevotella buccae ATCC 33574
143 reactions.

Boundary reactions, extracellular space, both ways: (S)-Propane-1,2-diol; D-Glucose; H2O; Meso-2,6-Diaminoheptanedioate; H+; L-Leucine; 3'-AMP; 3'-cmp; 3'-GMP; L-alanine-D-glutamate-meso-2,6-diaminoheptanedioate; Chloride; Dextrin; Starch; L-Arabinose; Alpha-L-Arabinan (3 subunits); Acetaldehyde; N-Acetyl-D-glucosamine; Acetate; Choline; Phosphate; Adenosine; Inosine; Ammonium; Adenine; 2-Oxoglutarate; L-Malate; D-Alanyl-D-alanine; L-Cysteine; D-Alanine; L-Glutamine; Cys-Gly; Maltose; Maltotriose; Starch n=1200 repeat units (300 repeat units amylose, 900 repeat units amylopectin, corresponds to potatoe starch); Amylose (n=300 repeat units, alpha-1,4-glc); N-Acetyl-D-glucosamine(anhydrous)N-Acetylmuramic acid; Fe3+; L-Aspartate; Potassium; Methanol; Butyrate (n-C4:0); Calcium; Choline sulfate; Citrate; Magnesium; Mn2+; Co2+; Zinc; Succinate; Formate; Oxalate; CO2; Cu2+; O2; L-Cystathionine; Cytidine; Deoxyadenosine; Deoxyinosine; DAMP; Decanoate (n-C10:0); DCMP; Deoxycytidine; DGMP; Deoxyguanosine; DIMP; D-Lactate; DUMP; Deoxyuridine; Phosphoethanolamine KDO(2)-lipid (A); D-Galacturonate; Ethanol; H2; Fe2+; Enterochelin; Fe-enterobactin; Fumarate; Sn-Glycero-3-phosphoethanolamine; D-Galactose; Galactomannan(n=4 repeat units mannose, alpha-1,4 man); Galactomannan (n=600 repeat units mannose, alpha-1,4 man); Galactomannan(n=6 repeat units mannose, alpha-1,4 man); Galactitol; Reduced glutathione; D-Glucuronate; Beta-1,3/1,4-glucan (Barley, n=6, Glc beta1->3,4 Glc); Beta-1,3/1,4-glucan (Barley, n=4, Glc beta1->3,4 Glc); Glycolate; Glycogen (n=1500 repeat units) (glc alpha 1,4/6 glc); Glycerol; GMP; Guanosine; Oxidized glutathione; Hydrogen peroxide; Guanine; Hydrogen sulfide; 4-Hydroxyphenylacetate; Hypoxanthine; L-Isoleucine; Indole; Myo-Inositol; KDO(2)-lipid IV(A); Alpha L Arabinan; Lactose; L-alanine-L-glutamate; Laminaribiose; Laminarin (n=30 repeat units, beta -1,3 glc); L-Lyxose; Maltotetraose; Undecaprenyl diphosphate; Nitrous oxide; Nitrite; UMP; Nitrate; Nitric oxide; Uridine; Undecaprenyl diphosphate galactose-rhamnose-mannose-abequose-acetyl; Octanoate (n-C8:0); Propionate (n-C3:0); L-Prolinylglycine; Pullulan (n=1200 repeat units, alpha-1,4 and alph-1,6 bounds); Pyruvate; Sulfate; L-Valine; Raffinose; Spermidine; L-Rhamnose; D-Sorbitol; D-tartrate; Thymidine; Toluene; Trehalose; Undecaprenyl phosphate; Uracil; Xanthine; Xanthosine; Xylan (12 backbone units, 3 glcur side chain); Xylan (4 backbone units, 1 glcur side chain); Xylan (8 backbone units, 2 glcur side chain); Xylotriose; D-Xylose; Xylobiose.

Boundary reactions, cytosol, leaves the system: 4-Hydroxy-benzyl alcohol; 4-hydroxy-5-methyl-3(2H)-furanone.